De Novo Triacylglycerol Biosynthesis TG(18:3(9Z,12Z,15Z)/22:0/22:2(13Z,16Z)) (SMP0075968, PW076984)

Organism: Bos taurus
Category: Metabolite Pathway / Metabolic

Summary
A triglyceride (TG, triacylglycerol, TAG, or triacylglyceride) is an ester derived from glycerol and three fatty acids. Triglycerides are the main constituents of body fat in humans and other animals, as well as vegetable fat. They are also present in the blood to enable the bidirectional transference of adipose fat and blood glucose from the liver, and are a major component of human skin oils (Wikipedia). De novo biosynthesis of triglycerides is also known as the phosphatidic acid pathway, and it is mainly associated with the liver and adipose tissue. All membrane-localized enzymes are coloured dark green in the image. First, dihydroxyacetone phosphate (or glycerone phosphate) from glycolysis is used by the cytosolic enzyme glycerol-3-phosphate dehydrogenase [NAD(+)] to synthesize sn-glycerol 3-phosphate. Second, the mitochondrial outer membrane enzyme glycerol-3-phosphate acyltransferase esterifies an acyl-group to the sn-1 position of sn-glycerol 3-phosphate to form 1-acyl-sn-glycerol 3-phosphate (lysophosphatidic acid or LPA). The next three steps are localized to the endoplasmic reticulum membrane. The enzyme 1-acyl-sn-glycerol-3-phosphate acyltransferase converts LPA into phosphatidic acid (1,2-diacyl-sn-glycerol 3-phosphate) by esterifying an acyl-group to the sn-2 position of the glycerol backbone. Next, magnesium-dependent phosphatidate phosphatase catalyzes the conversion of phosphatidic acid into diacylglycerol. Last, the enzyme diacylglycerol O-acyltransferase synthesizes triacylglycerol from diacylglycerol and a fatty acyl-CoA.

Reactions
1. NADH + Dihydroxyacetone phosphate + Hydrogen Ion => NAD + Glycerol 3-phosphate; enzyme: Glycerol-3-phosphate dehydrogenase [NAD(+)], cytoplasmic (GPD1)
2. alpha-Linolenoyl-CoA + Glycerol 3-phosphate => Coenzyme A + LPA(18:3(9Z,12Z,15Z)/0:0); enzyme: Dihydroxyacetone phosphate acyltransferase (GNPAT)
3. Transport: LPA(18:3(9Z,12Z,15Z)/0:0) [Mitochondrial Outer Membrane] => LPA(18:3(9Z,12Z,15Z)/0:0) [Endoplasmic Reticulum Membrane]
4. Docosanoyl-CoA + LPA(18:3(9Z,12Z,15Z)/0:0) => Coenzyme A + PA(18:3(9Z,12Z,15Z)/22:0); enzyme: 1-acyl-sn-glycerol-3-phosphate acyltransferase alpha (AGPAT1)
5. Water + PA(18:3(9Z,12Z,15Z)/22:0) => DG(18:3(9Z,12Z,15Z)/22:0/0:0) + Phosphate; enzyme: Lipin 1 (LPIN1)
6. Docosadienoyl-CoA + DG(18:3(9Z,12Z,15Z)/22:0/0:0) => Coenzyme A + TG(18:3(9Z,12Z,15Z)/22:0/22:2(13Z,16Z)); enzyme: Diacylglycerol O-acyltransferase 1 (DGAT1)

Linked pathways
Glycolysis via Dihydroxyacetone phosphate

Proteins
Glycerol-3-phosphate dehydrogenase [NAD(+)], cytoplasmic (GPD1, Q5EA88); Dihydroxyacetone phosphate acyltransferase (GNPAT, A4IF87); Lipin 1 (LPIN1, E1BPE8); Diacylglycerol O-acyltransferase 1 (DGAT1, Q8MK44); 1-acyl-sn-glycerol-3-phosphate acyltransferase alpha (AGPAT1, Q95JH2)

Metabolites
Coenzyme A; DG(18:3(9Z,12Z,15Z)/22:0/0:0); Dihydroxyacetone phosphate; Docosadienoyl-CoA; Docosanoyl-CoA; Glycerol 3-phosphate; Hydrogen Ion; LPA(18:3(9Z,12Z,15Z)/0:0); NAD; NADH; PA(18:3(9Z,12Z,15Z)/22:0); Phosphate; TG(18:3(9Z,12Z,15Z)/22:0/22:2(13Z,16Z)); Water; alpha-Linolenoyl-CoA

References
PMID 8944226, PMID 16305752, PMID 11860120, PMID 19393038, PMID 11827942, PMID 12077321